One subsystem of KBase model GCF_000008025.1, a genome-scale metabolic model of Wolbachia endosymbiont of Drosophila melanogaster: 3 reactions.
The model file names no subsystems; reactions are grouped by the subsystem or pathway that their identifiers have in BiGG, VMH, KEGG or MetaCyc, so a group may be only a fragment of its pathway.

1. L-Kynurenine hydrolase, EC 3.7.1.3
   L-Alanine + H+ + Anthranilate -> H2O + L-Kynurenine  (cytosol)

2. N-Formyl-L-kynurenine amidohydrolase, EC 3.5.1.9
   Formate + H+ + L-Kynurenine -> H2O + N-Formylkynurenine  (cytosol)

3. L-tryptophan:oxygen 2,3-oxidoreductase (decyclizing), EC 1.13.11.11, 1.13.11.52
   N-Formylkynurenine -> O2 + L-Tryptophan  (cytosol)

Subsystem: Tryptophan metabolism